One subsystem of testcomputeFluxSplitsData (opencobra/cobratoolbox), a genome-scale metabolic model of Homo sapiens: 10 reactions and 9 genes.

- Water + Proton + Adenosine → Ammonium + Inosine in the cytosol. Adenosine Deaminase (EC 3.5.4.4), encoded by ADA. PMID 12381379, 15016824. Added EC- JLR
- Orthophosphate + Inosine ⇌ Hypoxanthine + Alpha-D-Ribose 1-Phosphate in the cytosol. Purine-Nucleoside Phosphorylase (Inosine) (EC 2.4.2.1, 2.4.2.15), encoded by PNP. PMID 14706628, 6087295, 9305963. Specificity not completely determined. Can also catalyse ribosyltransferase reactions of the type catalysed by EC 2.4.2.5, nucleoside ribosyltransferase
- Orthophosphate + Guanosine ⇌ Guanine + Alpha-D-Ribose 1-Phosphate in the cytosol. Purine-Nucleoside Phosphorylase (Guanosine) (EC 2.4.2.1, 2.4.2.15), encoded by PNP. PMID 6087295, 9305963. Specificity not completely determined. Can also catalyse ribosyltransferase reactions of the type catalysed by EC 2.4.2.5, nucleoside ribosyltransferase
- Water + Proton + Guanine → Ammonium + Xanthine in the cytosol. Guanine Deaminase (EC 3.5.4.3), encoded by GDA. PMID 10075721. NCD, TV This EC (1.6.4.2) is obsolete.  The new EC is 1.8.1.7. http://www.genome.ad.jp/dbget-bin/www_bget?ec:1.6.4.2
- Water + Nicotinamide Adenine Dinucleotide + Xanthine → Proton + Nicotinamide Adenine Dinucleotide - Reduced + Urate in the cytosol. Xanthine:NAD+ Oxidoreductase (EC 1.17.1.4), encoded by XDH. PMID 11246119, 12632927.
- Water + Oxygen + Urate ⇌ Hydrogen Peroxide + 5-Hydroxyisourate in the cytosol. Urate:Oxygen Oxidoreductase (EC 1.7.3.3), no gene assigned.
- Water + 5-Hydroxyisourate ⇌ Carbon Dioxide + Allantoin in the cytosol. RE3352C (EC 1.1.1.184), no gene assigned. PMID 11342423, 8248161.
- Adenosine Monophosphate + Diphosphate ⇌ Adenine + 5-Phospho-Alpha-D-Ribose 1-Diphosphate in the extracellular space. AMP:Pyrophosphate Phosphoribosyltransferase (EC 2.4.2.7), encoded by HPRT1 and APRT. PMID 6778226, 692402.
- Ammonium + Nicotinamide Adenine Dinucleotide Phosphate + Inosine-5'-Monophosphate ⇌ 2 Proton + Nicotinamide Adenine Dinucleotide Phosphate - Reduced + Guanosine-5?-Monophosphate in the cytosol. NADH:Guanosine-5-Phosphate Oxidoreductase (Deaminating) (EC 1.7.1.7), encoded by GMPR2 or GMPR. PMID 12009299, 12669231.
- Adenosine Triphosphate [cytosol] + Adenosine Monophosphate [peroxisome] ⇌ Adenosine Monophosphate [cytosol] + Adenosine Triphosphate [peroxisome]. Mitochondrial Carrier (Mc) Tcdb:2.A.29.20.1, encoded by SLC25A17. PMID 14598172, 18406340, 9759482.

Subsystem: Purine catabolism